A KEGG organism pathway
Organism: Microbacterium sp. BH-3-3-3 (Prokaryotes > Bacteria > Actinomycetota > Microbacterium)
Projected from a reference pathway through KEGG orthologs, so not all of it need apply to this organism.

Reaction sequence 1:
(1) D-Galactose <=> alpha-D-Galactose (R10619, EC 5.1.3.3). Catalysed by aldose 1-epimerase: BJP65_15270, BJP65_07375.
(2) alpha-D-Galactose => alpha-D-Galactose 1-phosphate. ATP + alpha-D-Galactose <=> ADP + alpha-D-Galactose 1-phosphate (R01092, EC 2.7.1.6). Catalysed by galactokinase: BJP65_11095.
(3) alpha-D-Galactose 1-phosphate + UDP-glucose <=> UDP-alpha-D-galactose + D-Glucose 1-phosphate. UDP-glucose + alpha-D-Galactose 1-phosphate <=> D-Glucose 1-phosphate + UDP-alpha-D-galactose (R00955, EC 2.7.7.12). Catalysed by UDPglucose--hexose-1-phosphate uridylyltransferase: BJP65_11100.
(4) UDP-alpha-D-galactose <=> UDP-glucose. UDP-glucose <=> UDP-alpha-D-galactose (R00291, EC 5.1.3.2). Catalysed by UDP-glucose 4-epimerase: BJP65_02160, BJP65_13570.

Further reactions:
UDP-alpha-D-galactose <=> UDP-alpha-D-galactofuranose (R00505, EC 5.4.99.9). Catalysed by UDP-galactopyranose mutase: BJP65_04640.
D-Tagatose 6-phosphate <=> D-Tagatose 1,6-bisphosphate. D-Tagatose 6-phosphate + ATP <=> D-Tagatose 1,6-bisphosphate + ADP (R03236, EC 2.7.1.11). Catalysed by ATP-dependent phosphofructokinase / diphosphate-dependent phosphofructokinase: BJP65_03725.
Lactose => alpha-D-Glucose + D-Galactose. Lactose + H2O <=> alpha-D-Glucose + D-Galactose (R01678, EC 3.2.1.23). Catalysed by beta-galactosidase: BJP65_08275.
alpha-D-Glucose <=> alpha-D-Glucose 6-phosphate. ATP + alpha-D-Glucose <=> ADP + alpha-D-Glucose 6-phosphate (R01786, EC 2.7.1.2). Catalysed by glucokinase: BJP65_13470; glucokinase: BJP65_02790, BJP65_08475.
Galactan => D-Galactose. Galactan + H2O <=> D-Galactose + Galactan (R01105, EC 3.2.1.23). Catalysed by beta-galactosidase: BJP65_08275; beta-galactosidase: BJP65_11115.
alpha-D-Galactosyl-(1->3)-1D-myo-inositol <=> D-Galactose + myo-Inositol. alpha-D-Galactosyl-(1->3)-1D-myo-inositol + H2O <=> myo-Inositol + D-Galactose (R01194, EC 3.2.1.22). Catalysed by alpha-galactosidase: BJP65_08015.
Raffinose => Sucrose. Raffinose + H2O <=> D-Galactose + Sucrose (R01103, EC 3.2.1.22). Catalysed by alpha-galactosidase: BJP65_08015.
Sucrose => D-Glucose + D-Fructose. Sucrose + H2O <=> D-Fructose + D-Glucose (R00801, EC 3.2.1.20). Catalysed by alpha-glucosidase: BJP65_07985, BJP65_11575.
Melibiose => D-Galactose + D-Glucose. Melibiose + H2O <=> D-Galactose + D-Glucose (R01101, EC 3.2.1.22). Catalysed by alpha-galactosidase: BJP65_08015.
Stachyose => D-Galactose + Raffinose. Stachyose + H2O <=> Raffinose + D-Galactose (R03634, EC 3.2.1.22). Catalysed by alpha-galactosidase: BJP65_08015.
D-Gal alpha 1->6D-Gal alpha 1->6D-Glucose => Melibiose + D-Galactose. D-Gal alpha 1->6D-Gal alpha 1->6D-Glucose + H2O <=> D-Galactose + Melibiose (R05549, EC 3.2.1.22). Catalysed by alpha-galactosidase: BJP65_08015.
D-Glucose 1-phosphate <=> UDP-glucose. UTP + D-Glucose 1-phosphate <=> Diphosphate + UDP-glucose (R00289, EC 2.7.7.9). Catalysed by UTP--glucose-1-phosphate uridylyltransferase: BJP65_14330.
D-Glucose 1-phosphate <=> alpha-D-Glucose 6-phosphate (R00959, EC 5.4.2.2). Catalysed by phosphoglucomutase: BJP65_11245.
3-beta-D-Galactosyl-sn-glycerol <=> Glycerol + D-Galactose. 3-beta-D-Galactosyl-sn-glycerol + H2O <=> D-Galactose + Glycerol (R01104, EC 3.2.1.22). Catalysed by alpha-galactosidase: BJP65_08015.
Epimelibiose <=> D-Mannose + D-Galactose. Epimelibiose + H2O <=> D-Mannose + D-Galactose (R01329, EC 3.2.1.22). Catalysed by alpha-galactosidase: BJP65_08015.
Melibiitol <=> D-Sorbitol + D-Galactose. Melibiitol + H2O <=> D-Sorbitol + D-Galactose (R02926, EC 3.2.1.22). Catalysed by alpha-galactosidase: BJP65_08015.

This pathway is Galactose metabolism - Microbacterium sp. BH-3-3-3.
KEGG pathway mih00052
Class: Metabolism > Carbohydrate metabolism

Modules complete in this genome:
Galactose degradation, Leloir pathway, galactose => alpha-D-glucose-1P (M00632)
UDP-Gal biosynthesis, Gal => UDP-Gal (M00554)
UDP-Galf biosynthesis, UDP-Glc => UDP-Galf (M01004)
